One subsystem of Lactobacillus rhamnosus strain 116 (Tjmoutinho/Lactobacillus), a genome-scale metabolic model of Lacticaseibacillus rhamnosus: 6 reactions and 1 gene.
The model file names no subsystems; reactions are grouped by the subsystem or pathway that their identifiers have in BiGG, VMH, KEGG or MetaCyc, so a group may be only a fragment of its pathway.

1. Hexanoyl-CoA:acetyl-CoA C-acyltransferase, EC 2.3.1.16
   Acetyl-CoA + Hexanoyl-CoA <-> CoA + 3-Oxooctanoyl-CoA  (cytosol)
   Genes: 47715__SBML_DOTWSBML_DOT__peg_._1678

2. Octanoyl-CoA:acetyl-CoA C-acyltransferase, EC 2.3.1.16
   Acetyl-CoA + Octanoyl-CoA <-> CoA + 3-Oxodecanoyl-CoA  (cytosol)
   Genes: 47715__SBML_DOTWSBML_DOT__peg_._1678

3. myristoyl-CoA:acetylCoA C-myristoyltransferase, EC 2.3.1.155, 2.3.1.16
   Acetyl-CoA + Myristoyl-CoA <-> CoA + 3-Oxopalmitoyl-CoA  (cytosol)
   Genes: 47715__SBML_DOTWSBML_DOT__peg_._1678

4. Decanoyl-CoA:acetyl-CoA C-acyltransferase, EC 2.3.1.16
   Acetyl-CoA + Decanoyl-CoA <-> CoA + 3-Oxododecanoyl-CoA  (cytosol)
   Genes: 47715__SBML_DOTWSBML_DOT__peg_._1678

5. butanoyl-CoA:acetyl-CoA C-butanoyltransferase, EC 2.3.1.16, 2.3.1.9
   Acetyl-CoA + Butyryl-CoA <-> CoA + 3-Oxohexanoyl-CoA  (cytosol)
   Genes: 47715__SBML_DOTWSBML_DOT__peg_._1678 or 47715__SBML_DOTWSBML_DOT__peg_._1678

6. Lauroyl-CoA:acetyl-CoA C-acyltransferase, EC 2.3.1.16
   Acetyl-CoA + Lauroyl-CoA <-> CoA + 3-Oxotetradecanoyl-CoA  (cytosol)
   Genes: 47715__SBML_DOTWSBML_DOT__peg_._1678

Subsystem: Fatty acid elongation